Pathway: Exopolysaccharide biosynthesis - Helicobacter pylori 52
KEGG pathway hpz00543
Organism: Helicobacter pylori 52 (Prokaryotes > Bacteria > Campylobacterota > Helicobacter)
Genes are placed on KEGG's reference pathway by orthology. The organism may not use every step.
Class: Metabolism > Glycan biosynthesis and metabolism

Genes
* HPKB_1146: serine acetyltransferase [K00640; EC 2.3.1.30]
